Organism: Saccharomyces cerevisiae
Category: Metabolic

Description:
The biosynthesis of cardiolipin (CL) begins in the endoplasmic reticulum. Glycerone phosphate interacts with an NADPH resulting in the release of NADP and glycerol 3-phosphate. Glycerol 3-phosphate reacts with glycerol-3-phosphate O-acyltransferase resulting in the release of 1-acyl-sn-glycerol 3-phosphate (lysophosphatidic acid or LysoPA). The resulting compound reacts with an acyl-CoA via lysophosphatidate acyltransferase, resulting in the release of a phosphatidic acid (PA or 1,2-diacyl-sn-glycerol 3-phosphate). Phosphatidic acid is transported to the mitochondrial outer membrane. Once in, it gets transported into the mitochondrial inner membrane. The phosphatidic acid reacts with cytidine triphosphate through a phosphatidate cytidyltransferase resulting in the release of a CDP-diacylglycerol (CDP-DG). The resulting compound reacts with a glycerol 3-phosphate through a CDP-diacylglycerol-glycerol-3-phosphate 3-phosphatidyltransferase resulting in the release of cytidine monophosphate and phosphatidylglycerophosphate (PGP). PGP reacts with phosphatidylglycerophosphatase GEP4 resulting in the release of phosphatidylglycerol (PG). PG reacts with a CDP-DG through a cardiolipin synthase resulting in the release of CL and cytidine monophosphate. Cardiolipin remodelling begins with the removal of an acyl chain to form 1-monolysocardiolipin (1-MLCL) via the lipase Cld1p. This is followed by the enzyme Taz1p transferring an acyl chain from a phospholipid (e.g. phosphatidylcholine) to reform cardiolipin.

Proteins:
Glycerol-3-phosphate O-acyltransferase 2 (GPT2, P36148); Glycerol-3-phosphate O-acyltransferase 1 (SCT1, P32784); acyl-CoA:lyso-phospholipid acyltransferase (ALE1, Q08548); Probable 1-acyl-sn-glycerol-3-phosphate acyltransferase (SLC1, P33333); Lipase 4 (TGL4, P36165); Lysophosphatidic acid:oleoyl-CoA acyltransferase 1 (LOA1, Q06508); Lipase 5 (TGL5, Q12043); CDP-diacylglycerol--glycerol-3-phosphate 3-phosphatidyltransferase (PGS1, P25578); Phosphatidate cytidylyltransferase, mitochondrial (TAM41, P53230); Phosphatidylglycerophosphatase GEP4, mitochondrial (GEP4, P38812); Protein UPS1, mitochondrial (UPS1, Q05776); Mitochondrial distribution and morphology protein 34 (MDM34, P53083); Phosphatidate cytidylyltransferase (CDS1, P38221); Mitochondrial distribution and morphology protein 35 (MDM35, O60200); Maintenance of mitochondrial morphology protein 1 (MMM1, P41800); Mitochondrial distribution and morphology protein 10 (MDM10, P18409); Mitochondrial distribution and morphology protein 12 (MDM12, Q92328); Cardiolipin synthase (CMP-forming) (CRD1, Q07560); lipase Cldp1 (CENPK1137D_3078, N1P9W4); transacylase Taz1p (CENPK1137D_1833, N1NWI7)

Metabolites:
(2E)-Hexadecenoyl-CoA; 1-MLCL(0:0/14:0/15:0/16:1(9Z)); 1-palmitoylglycerol 3-phosphate; 2-MLCL(14:0/15:0/16:1(9Z)/0:0); CDP-DG(14:0/15:0); CDP-DG(16:1(9Z)/27:1(11Z)); CL(14:0/15:0/16:1(9Z)/27:1(11Z)); Coenzyme A; Cytidine monophosphate; Cytidine triphosphate; Glycerol 3-phosphate; Glycerone phosphate; Hydrogen Ion; NADP; NADPH; PA(14:0/15:0); PG(14:0/15:0); PGP(14:0/15:0); Palmityl-CoA; Phosphate; Pyrophosphate; Water

Reactions and transport:
1. Hydrogen Ion + Glycerone phosphate + NADPH => NADP + Glycerol 3-phosphate
2. (2E)-Hexadecenoyl-CoA + Glycerol 3-phosphate => Coenzyme A + 1-palmitoylglycerol 3-phosphate; enzyme: Glycerol-3-phosphate O-acyltransferase (GPT2, SCT1)
3. Palmityl-CoA + 1-palmitoylglycerol 3-phosphate => Coenzyme A + PA(14:0/15:0); enzyme: oleoyl-CoA: lysophosphatidate acyltransferase (LOA1, ALE1, TGL4, SLC1, TGL5)
4. Transport: PA(14:0/15:0) [Mitochondrial Outer Membrane] => PA(14:0/15:0) [Inner Membrane]; transporter: Ups1/Mdm35p heterodimer (UPS1, MDM35)
5. Transport: PA(14:0/15:0) [Endoplasmic Reticulum] => PA(14:0/15:0) [Mitochondrial Outer Membrane]; transporter: ERMES COMPLEX (MMM1, MDM12, MDM10, MDM34)
6. Cytidine triphosphate + PA(14:0/15:0) + Hydrogen Ion => CDP-DG(14:0/15:0) + Pyrophosphate; enzyme: Phosphatidate cytidylyltransferase (CDS1, TAM41); EC 2.7.7.41
7. CDP-DG(14:0/15:0) + Glycerol 3-phosphate => Cytidine monophosphate + Hydrogen Ion + PGP(14:0/15:0); enzyme: CDP-diacylglycerol--glycerol-3-phosphate 3-phosphatidyltransferase (PGS1); EC 2.7.8.5
8. Water + PGP(14:0/15:0) => PG(14:0/15:0) + Phosphate; enzyme: Phosphatidylglycerophosphatase GEP4, mitochondrial (GEP4); EC 3.1.3.27
9. PG(14:0/15:0) + CDP-DG(16:1(9Z)/27:1(11Z)) => Cytidine monophosphate + CL(14:0/15:0/16:1(9Z)/27:1(11Z)) + Hydrogen Ion; enzyme: Cardiolipin synthase (CMP-forming) (CRD1); EC 2.7.8.41
10. CL(14:0/15:0/16:1(9Z)/27:1(11Z)) => CL(14:0/15:0/16:1(9Z)/27:1(11Z)) (the change is not specified)
11. CL(14:0/15:0/16:1(9Z)/27:1(11Z)) => 1-MLCL(0:0/14:0/15:0/16:1(9Z)); enzyme: lipase Cldp1 (CENPK1137D_3078)
12. 1-MLCL(0:0/14:0/15:0/16:1(9Z)) => 2-MLCL(14:0/15:0/16:1(9Z)/0:0)
13. 2-MLCL(14:0/15:0/16:1(9Z)/0:0) => 2-MLCL(14:0/15:0/16:1(9Z)/0:0) (the change is not specified)
14. 2-MLCL(14:0/15:0/16:1(9Z)/0:0) => CL(14:0/15:0/16:1(9Z)/27:1(11Z)); enzyme: transacylase Taz1p (CENPK1137D_1833)

Pathway: Cardiolipin Biosynthesis CL(14:0/15:0/16:1(9Z)/27:1(11Z)) (SMP0007900, PW008758)